Vitamin B6 metabolism in Gardnerella vaginalis
Subsystem of 2702.173 (emmamglass/bacterialvaginosis_interactions), a genome-scale metabolic model of Gardnerella vaginalis. It holds 3 reactions and 2 genes.
The model file names no subsystems; reactions are grouped by the subsystem or pathway that their identifiers have in BiGG, VMH, KEGG or MetaCyc, so a group may be only a fragment of its pathway.
The model names genes by KEGG entries, such as gva:HMPREF0424_1019. These are probably homologs, not this organism's own genes.

1. O-Phospho-4-hydroxy-L-threonine phospho-lyase (adding water), EC 4.2.3.1
   4-(Phosphonooxy)-threonine + H2O → 4-Hydroxy-L-threonine + Phosphate  (cytosol)
   Genes: gva:HMPREF0424_1019

2. PYRIDOXINE-4-DEHYDROGENASE-RXN, EC 1.1.1.65
   Pyridoxol + NADP ⇌ Pyridoxal + NADPH + H+  (cytosol)
   Genes: gva:HMPREF0424_0214

3. ATP:pyridoxal 5'-phosphotransferase, EC 2.7.1.35
   ATP + Pyridoxal ⇌ ADP + Pyridoxal phosphate + H+  (cytosol)

Genes: gva:HMPREF0424_1019, gva:HMPREF0424_0214